# Metabolic pathways - Pulveribacter suum (part 1 of 8)
KEGG pathway melm01100
Organism: Pulveribacter suum (Prokaryotes > Bacteria > Betaproteobacteria > Pulveribacter)
Derived from the reference map by orthology, which does not show that the pathway is active here.
Class: Pathway map

## Fatty acid biosynthesis, elongation (module M00083, complete in this genome)
1. Acetyl-[acyl-carrier protein] + Malonyl-[acyl-carrier protein] <=> Acetoacetyl-[acp]. Acetyl-[acyl-carrier protein] + Malonyl-[acyl-carrier protein] <=> Acetoacetyl-[acp] + CO2 + Acyl-carrier protein (R04355, EC 2.3.1.179, 2.3.1.41). Catalysed by 3-oxoacyl-[acyl-carrier-protein] synthase I: C7H73_15250; 3-oxoacyl-[acyl-carrier-protein] synthase II: fabF (C7H73_05845), fabF (C7H73_14430).
2. Acetoacetyl-[acp] <=> (3R)-3-Hydroxybutanoyl-[acyl-carrier protein]. (3R)-3-Hydroxybutanoyl-[acyl-carrier protein] + NADP+ <=> Acetoacetyl-[acp] + NADPH + H+ (R04533, EC 1.1.1.100). Catalysed by 3-oxoacyl-[acyl-carrier protein] reductase: C7H73_01175, C7H73_05225, fabG (C7H73_05835).
3. (3R)-3-Hydroxybutanoyl-[acyl-carrier protein] <=> But-2-enoyl-[acyl-carrier protein]. (3R)-3-Hydroxybutanoyl-[acyl-carrier protein] <=> But-2-enoyl-[acyl-carrier protein] + H2O (R04428, EC 4.2.1.59). Catalysed by 3-hydroxyacyl-[acyl-carrier protein] dehydratase / trans-2-decenoyl-[acyl-carrier protein] isomerase: C7H73_15255; 3-hydroxyacyl-[acyl-carrier-protein] dehydratase: fabZ (C7H73_09885).
4. But-2-enoyl-[acyl-carrier protein] <=> Butyryl-[acp]. Butyryl-[acp] + NAD+ <=> But-2-enoyl-[acyl-carrier protein] + NADH + H+ (R04429, EC 1.3.1.9). Catalysed by enoyl-[acyl-carrier protein] reductase I: C7H73_08390. Alternatively: Butyryl-[acp] + NADP+ <=> But-2-enoyl-[acyl-carrier protein] + NADPH + H+ (R04430, EC 1.3.1.10). Catalysed by enoyl-[acyl-carrier protein] reductase I: C7H73_08390.
5. Butyryl-[acp] + Malonyl-[acyl-carrier protein] <=> 3-Oxohexanoyl-[acp]. Butyryl-[acp] + Malonyl-[acyl-carrier protein] <=> 3-Oxohexanoyl-[acp] + CO2 + Acyl-carrier protein (R04952, EC 2.3.1.179, 2.3.1.41). Catalysed by 3-oxoacyl-[acyl-carrier-protein] synthase I: C7H73_15250; 3-oxoacyl-[acyl-carrier-protein] synthase II: fabF.
6. 3-Oxohexanoyl-[acp] <=> (3R)-3-Hydroxyhexanoyl-[acyl-carrier protein]. (3R)-3-Hydroxyhexanoyl-[acyl-carrier protein] + NADP+ <=> 3-Oxohexanoyl-[acp] + NADPH + H+ (R04953, EC 1.1.1.100). Catalysed by 3-oxoacyl-[acyl-carrier protein] reductase: C7H73_01175, C7H73_05225, fabG.
7. (3R)-3-Hydroxyhexanoyl-[acyl-carrier protein] <=> trans-Hex-2-enoyl-[acp]. (3R)-3-Hydroxyhexanoyl-[acyl-carrier protein] <=> trans-Hex-2-enoyl-[acp] + H2O (R04954, EC 4.2.1.59). Catalysed by 3-hydroxyacyl-[acyl-carrier protein] dehydratase / trans-2-decenoyl-[acyl-carrier protein] isomerase: C7H73_15255; 3-hydroxyacyl-[acyl-carrier-protein] dehydratase: fabZ.
8. trans-Hex-2-enoyl-[acp] <=> Hexanoyl-[acp]. Hexanoyl-[acp] + NAD+ <=> trans-Hex-2-enoyl-[acp] + NADH + H+ (R04955, EC 1.3.1.9). Catalysed by enoyl-[acyl-carrier protein] reductase I: C7H73_08390. Alternatively: Hexanoyl-[acp] + NADP+ <=> trans-Hex-2-enoyl-[acp] + NADPH + H+ (R04956, EC 1.3.1.10). Catalysed by enoyl-[acyl-carrier protein] reductase I: C7H73_08390.
9. Hexanoyl-[acp] + Malonyl-[acyl-carrier protein] <=> 3-Oxooctanoyl-[acp]. Hexanoyl-[acp] + Malonyl-[acyl-carrier protein] <=> 3-Oxooctanoyl-[acp] + CO2 + Acyl-carrier protein (R04957, EC 2.3.1.179, 2.3.1.41). Catalysed by 3-oxoacyl-[acyl-carrier-protein] synthase I: C7H73_15250; 3-oxoacyl-[acyl-carrier-protein] synthase II: fabF.
10. 3-Oxooctanoyl-[acp] <=> (3R)-3-Hydroxyoctanoyl-[acyl-carrier protein]. (3R)-3-Hydroxyoctanoyl-[acyl-carrier protein] + NADP+ <=> 3-Oxooctanoyl-[acp] + NADPH + H+ (R04536, EC 1.1.1.100). Catalysed by 3-oxoacyl-[acyl-carrier protein] reductase: C7H73_01175, C7H73_05225, fabG.
11. (3R)-3-Hydroxyoctanoyl-[acyl-carrier protein] <=> trans-Oct-2-enoyl-[acp]. (3R)-3-Hydroxyoctanoyl-[acyl-carrier protein] <=> trans-Oct-2-enoyl-[acp] + H2O (R04537, EC 4.2.1.59). Catalysed by 3-hydroxyacyl-[acyl-carrier protein] dehydratase / trans-2-decenoyl-[acyl-carrier protein] isomerase: C7H73_15255; 3-hydroxyacyl-[acyl-carrier-protein] dehydratase: fabZ.
12. trans-Oct-2-enoyl-[acp] <=> Octanoyl-[acp]. Octanoyl-[acp] + NAD+ <=> trans-Oct-2-enoyl-[acp] + NADH + H+ (R04958, EC 1.3.1.9). Catalysed by enoyl-[acyl-carrier protein] reductase I: C7H73_08390. Alternatively: Octanoyl-[acp] + NADP+ <=> trans-Oct-2-enoyl-[acp] + NADPH + H+ (R04959, EC 1.3.1.10). Catalysed by enoyl-[acyl-carrier protein] reductase I: C7H73_08390.
13. Octanoyl-[acp] + Malonyl-[acyl-carrier protein] <=> 3-Oxodecanoyl-[acp]. Octanoyl-[acp] + Malonyl-[acyl-carrier protein] <=> 3-Oxodecanoyl-[acp] + CO2 + Acyl-carrier protein (R04960, EC 2.3.1.179, 2.3.1.41). Catalysed by 3-oxoacyl-[acyl-carrier-protein] synthase I: C7H73_15250; 3-oxoacyl-[acyl-carrier-protein] synthase II: fabF.
14. 3-Oxodecanoyl-[acp] <=> (3R)-3-Hydroxydecanoyl-[acyl-carrier protein]. (3R)-3-Hydroxydecanoyl-[acyl-carrier protein] + NADP+ <=> 3-Oxodecanoyl-[acp] + NADPH (R04534, EC 1.1.1.100). Catalysed by 3-oxoacyl-[acyl-carrier protein] reductase: C7H73_01175, C7H73_05225, fabG.
15. (3R)-3-Hydroxydecanoyl-[acyl-carrier protein] <=> trans-Dec-2-enoyl-[acp]. (3R)-3-Hydroxydecanoyl-[acyl-carrier protein] <=> trans-Dec-2-enoyl-[acp] + H2O (R04535, EC 4.2.1.59). Catalysed by 3-hydroxyacyl-[acyl-carrier protein] dehydratase / trans-2-decenoyl-[acyl-carrier protein] isomerase: C7H73_15255; 3-hydroxyacyl-[acyl-carrier-protein] dehydratase: fabZ.
16. trans-Dec-2-enoyl-[acp] <=> Decanoyl-[acp]. Decanoyl-[acp] + NAD+ <=> trans-Dec-2-enoyl-[acp] + NADH + H+ (R04961, EC 1.3.1.9). Catalysed by enoyl-[acyl-carrier protein] reductase I: C7H73_08390. Alternatively: Decanoyl-[acp] + NADP+ <=> trans-Dec-2-enoyl-[acp] + NADPH + H+ (R04962, EC 1.3.1.10). Catalysed by enoyl-[acyl-carrier protein] reductase I: C7H73_08390.
17. Decanoyl-[acp] + Malonyl-[acyl-carrier protein] <=> 3-Oxododecanoyl-[acp]. Decanoyl-[acp] + Malonyl-[acyl-carrier protein] <=> 3-Oxododecanoyl-[acp] + CO2 + Acyl-carrier protein (R04963, EC 2.3.1.179, 2.3.1.41). Catalysed by 3-oxoacyl-[acyl-carrier-protein] synthase I: C7H73_15250; 3-oxoacyl-[acyl-carrier-protein] synthase II: fabF.
18. 3-Oxododecanoyl-[acp] <=> (3R)-3-Hydroxydodecanoyl-[acyl-carrier protein]. (3R)-3-Hydroxydodecanoyl-[acyl-carrier protein] + NADP+ <=> 3-Oxododecanoyl-[acp] + NADPH + H+ (R04964, EC 1.1.1.100). Catalysed by 3-oxoacyl-[acyl-carrier protein] reductase: C7H73_01175, C7H73_05225, fabG.
19. (3R)-3-Hydroxydodecanoyl-[acyl-carrier protein] <=> trans-Dodec-2-enoyl-[acp]. (3R)-3-Hydroxydodecanoyl-[acyl-carrier protein] <=> trans-Dodec-2-enoyl-[acp] + H2O (R04965, EC 4.2.1.59). Catalysed by 3-hydroxyacyl-[acyl-carrier protein] dehydratase / trans-2-decenoyl-[acyl-carrier protein] isomerase: C7H73_15255; 3-hydroxyacyl-[acyl-carrier-protein] dehydratase: fabZ.
20. trans-Dodec-2-enoyl-[acp] <=> Dodecanoyl-[acyl-carrier protein]. Dodecanoyl-[acyl-carrier protein] + NAD+ <=> trans-Dodec-2-enoyl-[acp] + NADH + H+ (R04724, EC 1.3.1.9). Catalysed by enoyl-[acyl-carrier protein] reductase I: C7H73_08390. Alternatively: Dodecanoyl-[acyl-carrier protein] + NADP+ <=> trans-Dodec-2-enoyl-[acp] + NADPH + H+ (R04725, EC 1.3.1.10). Catalysed by enoyl-[acyl-carrier protein] reductase I: C7H73_08390.
21. Dodecanoyl-[acyl-carrier protein] + Malonyl-[acyl-carrier protein] <=> 3-Oxotetradecanoyl-[acp]. Dodecanoyl-[acyl-carrier protein] + Malonyl-[acyl-carrier protein] <=> 3-Oxotetradecanoyl-[acp] + CO2 + Acyl-carrier protein (R04726, EC 2.3.1.179, 2.3.1.41). Catalysed by 3-oxoacyl-[acyl-carrier-protein] synthase I: C7H73_15250; 3-oxoacyl-[acyl-carrier-protein] synthase II: fabF.
22. 3-Oxotetradecanoyl-[acp] <=> (3R)-3-Hydroxytetradecanoyl-[acyl-carrier protein]. (3R)-3-Hydroxytetradecanoyl-[acyl-carrier protein] + NADP+ <=> 3-Oxotetradecanoyl-[acp] + NADPH + H+ (R04566, EC 1.1.1.100). Catalysed by 3-oxoacyl-[acyl-carrier protein] reductase: C7H73_01175, C7H73_05225, fabG.
23. (3R)-3-Hydroxytetradecanoyl-[acyl-carrier protein] <=> trans-Tetradec-2-enoyl-[acp]. (3R)-3-Hydroxytetradecanoyl-[acyl-carrier protein] <=> trans-Tetradec-2-enoyl-[acp] + H2O (R04568, EC 4.2.1.59). Catalysed by 3-hydroxyacyl-[acyl-carrier protein] dehydratase / trans-2-decenoyl-[acyl-carrier protein] isomerase: C7H73_15255; 3-hydroxyacyl-[acyl-carrier-protein] dehydratase: fabZ.
24. trans-Tetradec-2-enoyl-[acp] <=> Tetradecanoyl-[acp]. Tetradecanoyl-[acp] + NAD+ <=> trans-Tetradec-2-enoyl-[acp] + NADH + H+ (R04966, EC 1.3.1.9). Catalysed by enoyl-[acyl-carrier protein] reductase I: C7H73_08390. Alternatively: Tetradecanoyl-[acp] + NADP+ <=> trans-Tetradec-2-enoyl-[acp] + NADPH + H+ (R04967, EC 1.3.1.10). Catalysed by enoyl-[acyl-carrier protein] reductase I: C7H73_08390.
25. Tetradecanoyl-[acp] + Malonyl-[acyl-carrier protein] <=> 3-Oxohexadecanoyl-[acp]. Tetradecanoyl-[acp] + Malonyl-[acyl-carrier protein] <=> 3-Oxohexadecanoyl-[acp] + CO2 + Acyl-carrier protein (R04968, EC 2.3.1.179, 2.3.1.41). Catalysed by 3-oxoacyl-[acyl-carrier-protein] synthase I: C7H73_15250; 3-oxoacyl-[acyl-carrier-protein] synthase II: fabF.
26. 3-Oxohexadecanoyl-[acp] <=> (3R)-3-Hydroxypalmitoyl-[acyl-carrier protein]. (3R)-3-Hydroxypalmitoyl-[acyl-carrier protein] + NADP+ <=> 3-Oxohexadecanoyl-[acp] + NADPH + H+ (R04543, EC 1.1.1.100). Catalysed by 3-oxoacyl-[acyl-carrier protein] reductase: C7H73_01175, C7H73_05225, fabG.
27. (3R)-3-Hydroxypalmitoyl-[acyl-carrier protein] <=> trans-Hexadec-2-enoyl-[acp]. (3R)-3-Hydroxypalmitoyl-[acyl-carrier protein] <=> trans-Hexadec-2-enoyl-[acp] + H2O (R04544, EC 4.2.1.59). Catalysed by 3-hydroxyacyl-[acyl-carrier protein] dehydratase / trans-2-decenoyl-[acyl-carrier protein] isomerase: C7H73_15255; 3-hydroxyacyl-[acyl-carrier-protein] dehydratase: fabZ.
28. trans-Hexadec-2-enoyl-[acp] <=> Hexadecanoyl-[acp]. Hexadecanoyl-[acp] + NAD+ <=> trans-Hexadec-2-enoyl-[acp] + NADH + H+ (R04969, EC 1.3.1.9). Catalysed by enoyl-[acyl-carrier protein] reductase I: C7H73_08390. Alternatively: Hexadecanoyl-[acp] + NADP+ <=> trans-Hexadec-2-enoyl-[acp] + NADPH + H+ (R04970, EC 1.3.1.10). Catalysed by enoyl-[acyl-carrier protein] reductase I: C7H73_08390.

## beta-Oxidation (module M00087, complete in this genome)
1. Palmitoyl-CoA <=> trans-Hexadec-2-enoyl-CoA. Palmitoyl-CoA + FAD <=> trans-Hexadec-2-enoyl-CoA + FADH2 (R01279, EC 1.3.8.7, 1.3.8.8). Catalysed by acyl-CoA dehydrogenase: C7H73_09015, C7H73_12850; long-chain-acyl-CoA dehydrogenase: C7H73_12750.
2. trans-Hexadec-2-enoyl-CoA <=> (S)-3-Hydroxyhexadecanoyl-CoA. (S)-3-Hydroxyhexadecanoyl-CoA <=> trans-Hexadec-2-enoyl-CoA + H2O (R04738, EC 4.2.1.17). Catalysed by enoyl-CoA hydratase: C7H73_04440; 3-hydroxyacyl-CoA dehydrogenase / enoyl-CoA hydratase / 3-hydroxybutyryl-CoA epimerase: C7H73_12760.
3. (S)-3-Hydroxyhexadecanoyl-CoA <=> 3-Oxopalmitoyl-CoA. (S)-3-Hydroxyhexadecanoyl-CoA + NAD+ <=> 3-Oxopalmitoyl-CoA + NADH + H+ (R04737, EC 1.1.1.35). Catalysed by 3-hydroxyacyl-CoA dehydrogenase / enoyl-CoA hydratase / 3-hydroxybutyryl-CoA epimerase: C7H73_12760; 3-hydroxyacyl-CoA dehydrogenase: C7H73_10910, C7H73_14925.
4. 3-Oxopalmitoyl-CoA <=> Tetradecanoyl-CoA + Acetyl-CoA. Tetradecanoyl-CoA + Acetyl-CoA <=> CoA + 3-Oxopalmitoyl-CoA (R03991, EC 2.3.1.16). Catalysed by acetyl-CoA acyltransferase: C7H73_14920.
5. Tetradecanoyl-CoA <=> trans-Tetradec-2-enoyl-CoA. Tetradecanoyl-CoA + FAD <=> trans-Tetradec-2-enoyl-CoA + FADH2 (R03990, EC 1.3.8.7, 1.3.8.8). Catalysed by acyl-CoA dehydrogenase: C7H73_09015, C7H73_12850; long-chain-acyl-CoA dehydrogenase: C7H73_12750.
6. trans-Tetradec-2-enoyl-CoA <=> (S)-3-Hydroxytetradecanoyl-CoA. (S)-3-Hydroxytetradecanoyl-CoA <=> trans-Tetradec-2-enoyl-CoA + H2O (R04740, EC 4.2.1.17). Catalysed by enoyl-CoA hydratase: C7H73_04440; 3-hydroxyacyl-CoA dehydrogenase / enoyl-CoA hydratase / 3-hydroxybutyryl-CoA epimerase: C7H73_12760.
7. (S)-3-Hydroxytetradecanoyl-CoA <=> 3-Oxotetradecanoyl-CoA. (S)-3-Hydroxytetradecanoyl-CoA + NAD+ <=> 3-Oxotetradecanoyl-CoA + NADH (R04739, EC 1.1.1.35). Catalysed by 3-hydroxyacyl-CoA dehydrogenase / enoyl-CoA hydratase / 3-hydroxybutyryl-CoA epimerase: C7H73_12760; 3-hydroxyacyl-CoA dehydrogenase: C7H73_10910, C7H73_14925.
8. 3-Oxotetradecanoyl-CoA <=> Lauroyl-CoA + Acetyl-CoA. Lauroyl-CoA + Acetyl-CoA <=> CoA + 3-Oxotetradecanoyl-CoA (R03858, EC 2.3.1.16). Catalysed by acetyl-CoA acyltransferase: C7H73_14920.
9. Lauroyl-CoA <=> 2-trans-Dodecenoyl-CoA. Lauroyl-CoA + FAD <=> 2-trans-Dodecenoyl-CoA + FADH2 (R03857, EC 1.3.8.7, 1.3.8.8). Catalysed by acyl-CoA dehydrogenase: C7H73_09015, C7H73_12850; long-chain-acyl-CoA dehydrogenase: C7H73_12750.
10. 2-trans-Dodecenoyl-CoA <=> (S)-3-Hydroxydodecanoyl-CoA. (S)-3-Hydroxydodecanoyl-CoA <=> 2-trans-Dodecenoyl-CoA + H2O (R04170, EC 4.2.1.17). Catalysed by enoyl-CoA hydratase: C7H73_04440; 3-hydroxyacyl-CoA dehydrogenase / enoyl-CoA hydratase / 3-hydroxybutyryl-CoA epimerase: C7H73_12760.
11. (S)-3-Hydroxydodecanoyl-CoA <=> 3-Oxododecanoyl-CoA. (S)-3-Hydroxydodecanoyl-CoA + NAD+ <=> 3-Oxododecanoyl-CoA + NADH + H+ (R04741, EC 1.1.1.35). Catalysed by 3-hydroxyacyl-CoA dehydrogenase / enoyl-CoA hydratase / 3-hydroxybutyryl-CoA epimerase: C7H73_12760; 3-hydroxyacyl-CoA dehydrogenase: C7H73_10910, C7H73_14925.
12. 3-Oxododecanoyl-CoA <=> Decanoyl-CoA + Acetyl-CoA. Decanoyl-CoA + Acetyl-CoA <=> CoA + 3-Oxododecanoyl-CoA (R04742, EC 2.3.1.16). Catalysed by acetyl-CoA acyltransferase: C7H73_14920.
13. Decanoyl-CoA <=> trans-Dec-2-enoyl-CoA. Decanoyl-CoA + FAD <=> trans-Dec-2-enoyl-CoA + FADH2 (R04754, EC 1.3.8.7, 1.3.8.8). Catalysed by acyl-CoA dehydrogenase: C7H73_09015, C7H73_12850; long-chain-acyl-CoA dehydrogenase: C7H73_12750.
14. trans-Dec-2-enoyl-CoA <=> (S)-Hydroxydecanoyl-CoA. (S)-Hydroxydecanoyl-CoA <=> trans-Dec-2-enoyl-CoA + H2O (R04744, EC 4.2.1.17). Catalysed by enoyl-CoA hydratase: C7H73_04440; 3-hydroxyacyl-CoA dehydrogenase / enoyl-CoA hydratase / 3-hydroxybutyryl-CoA epimerase: C7H73_12760.
15. (S)-Hydroxydecanoyl-CoA <=> 3-Oxodecanoyl-CoA. (S)-Hydroxydecanoyl-CoA + NAD+ <=> 3-Oxodecanoyl-CoA + NADH + H+ (R04743, EC 1.1.1.35). Catalysed by 3-hydroxyacyl-CoA dehydrogenase: C7H73_10910, C7H73_14925.
16. 3-Oxodecanoyl-CoA <=> Octanoyl-CoA + Acetyl-CoA. Octanoyl-CoA + Acetyl-CoA <=> CoA + 3-Oxodecanoyl-CoA (R03778, EC 2.3.1.16). Catalysed by acetyl-CoA acyltransferase: C7H73_14920.
17. Octanoyl-CoA <=> trans-Oct-2-enoyl-CoA. Octanoyl-CoA + FAD <=> trans-Oct-2-enoyl-CoA + FADH2 (R03777, EC 1.3.8.7, 1.3.8.8). Catalysed by acyl-CoA dehydrogenase: C7H73_09015, C7H73_12850; long-chain-acyl-CoA dehydrogenase: C7H73_12750.
18. trans-Oct-2-enoyl-CoA <=> (S)-3-Hydroxyoctanoyl-CoA. (S)-3-Hydroxyoctanoyl-CoA <=> trans-Oct-2-enoyl-CoA + H2O (R04746, EC 4.2.1.17). Catalysed by enoyl-CoA hydratase: C7H73_04440; 3-hydroxyacyl-CoA dehydrogenase / enoyl-CoA hydratase / 3-hydroxybutyryl-CoA epimerase: C7H73_12760.
19. (S)-3-Hydroxyoctanoyl-CoA <=> 3-Oxooctanoyl-CoA. (S)-3-Hydroxyoctanoyl-CoA + NAD+ <=> 3-Oxooctanoyl-CoA + NADH + H+ (R04745, EC 1.1.1.35). Catalysed by 3-hydroxyacyl-CoA dehydrogenase / enoyl-CoA hydratase / 3-hydroxybutyryl-CoA epimerase: C7H73_12760; 3-hydroxyacyl-CoA dehydrogenase: C7H73_10910, C7H73_14925.
20. 3-Oxooctanoyl-CoA <=> Hexanoyl-CoA + Acetyl-CoA. Hexanoyl-CoA + Acetyl-CoA <=> CoA + 3-Oxooctanoyl-CoA (R04747, EC 2.3.1.16). Catalysed by acetyl-CoA acyltransferase: C7H73_14920.
21. Hexanoyl-CoA <=> trans-Hex-2-enoyl-CoA. Hexanoyl-CoA + FAD <=> trans-Hex-2-enoyl-CoA + FADH2 (R04751, EC 1.3.8.1, 1.3.8.7, 1.3.8.8). Catalysed by butyryl-CoA dehydrogenase: C7H73_03880; acyl-CoA dehydrogenase: C7H73_09015, C7H73_12850; long-chain-acyl-CoA dehydrogenase: C7H73_12750.
22. trans-Hex-2-enoyl-CoA <=> (S)-Hydroxyhexanoyl-CoA. (S)-Hydroxyhexanoyl-CoA <=> trans-Hex-2-enoyl-CoA + H2O (R04749, EC 4.2.1.17). Catalysed by enoyl-CoA hydratase: C7H73_04440; 3-hydroxyacyl-CoA dehydrogenase / enoyl-CoA hydratase / 3-hydroxybutyryl-CoA epimerase: C7H73_12760.
23. (S)-Hydroxyhexanoyl-CoA <=> 3-Oxohexanoyl-CoA. (S)-Hydroxyhexanoyl-CoA + NAD+ <=> 3-Oxohexanoyl-CoA + NADH + H+ (R04748, EC 1.1.1.35). Catalysed by 3-hydroxyacyl-CoA dehydrogenase / enoyl-CoA hydratase / 3-hydroxybutyryl-CoA epimerase: C7H73_12760; 3-hydroxyacyl-CoA dehydrogenase: C7H73_10910, C7H73_14925.
24. 3-Oxohexanoyl-CoA <=> Butanoyl-CoA + Acetyl-CoA. Acetyl-CoA + Butanoyl-CoA <=> CoA + 3-Oxohexanoyl-CoA (R01177, EC 2.3.1.16, 2.3.1.9). Catalysed by acetyl-CoA C-acetyltransferase: C7H73_03870, C7H73_08045, C7H73_09370, C7H73_10905, C7H73_12755; acetyl-CoA acyltransferase: C7H73_14920.
25. Butanoyl-CoA <=> Crotonoyl-CoA. Butanoyl-CoA + FAD <=> FADH2 + Crotonoyl-CoA (R01175, EC 1.3.8.1, 1.3.8.7). Catalysed by butyryl-CoA dehydrogenase: C7H73_03880; acyl-CoA dehydrogenase: C7H73_09015, C7H73_12850.
26. Crotonoyl-CoA <=> (S)-3-Hydroxybutanoyl-CoA. (S)-3-Hydroxybutanoyl-CoA <=> Crotonoyl-CoA + H2O (R03026, EC 4.2.1.17). Catalysed by enoyl-CoA hydratase: C7H73_04440; 3-hydroxyacyl-CoA dehydrogenase / enoyl-CoA hydratase / 3-hydroxybutyryl-CoA epimerase: C7H73_12760.
27. (S)-3-Hydroxybutanoyl-CoA <=> Acetoacetyl-CoA. (S)-3-Hydroxybutanoyl-CoA + NAD+ <=> Acetoacetyl-CoA + NADH + H+ (R01975, EC 1.1.1.35). Catalysed by 3-hydroxyacyl-CoA dehydrogenase / enoyl-CoA hydratase / 3-hydroxybutyryl-CoA epimerase: C7H73_12760; 3-hydroxyacyl-CoA dehydrogenase: C7H73_10910, C7H73_14925.
28. Acetoacetyl-CoA <=> Acetyl-CoA. 2 Acetyl-CoA <=> CoA + Acetoacetyl-CoA (R00238, EC 2.3.1.16, 2.3.1.9). Catalysed by acetyl-CoA C-acetyltransferase: C7H73_03870, C7H73_08045, C7H73_09370, C7H73_10905, C7H73_12755; acetyl-CoA acyltransferase: C7H73_14920.

## Tetrahydrofolate biosynthesis, GTP => THF (module M00126, complete in this genome)
1. GTP <=> Formamidopyrimidine nucleoside triphosphate. GTP + H2O <=> Formamidopyrimidine nucleoside triphosphate (R00428, EC 3.5.4.16). Catalysed by GTP cyclohydrolase IA: C7H73_13620.
2. Formamidopyrimidine nucleoside triphosphate <=> 2,5-Diaminopyrimidine nucleoside triphosphate. Formamidopyrimidine nucleoside triphosphate + H2O <=> 2,5-Diaminopyrimidine nucleoside triphosphate + Formate (R05046, EC 3.5.4.16). Catalysed by GTP cyclohydrolase IA: C7H73_13620.
3. 2,5-Diaminopyrimidine nucleoside triphosphate <=> 2,5-Diamino-6-(5'-triphosphoryl-3',4'-trihydroxy-2'-oxopentyl)-amino-4-oxopyrimidine (R05048, EC 3.5.4.16). Catalysed by GTP cyclohydrolase IA: C7H73_13620.
4. 2,5-Diamino-6-(5'-triphosphoryl-3',4'-trihydroxy-2'-oxopentyl)-amino-4-oxopyrimidine <=> 7,8-Dihydroneopterin 3'-triphosphate. 7,8-Dihydroneopterin 3'-triphosphate + H2O <=> 2,5-Diamino-6-(5'-triphosphoryl-3',4'-trihydroxy-2'-oxopentyl)-amino-4-oxopyrimidine (R04639, EC 3.5.4.16). Catalysed by GTP cyclohydrolase IA: C7H73_13620.
5. 7,8-Dihydroneopterin 3'-triphosphate <=> Dihydroneopterin phosphate. 7,8-Dihydroneopterin 3'-triphosphate + H2O <=> Dihydroneopterin phosphate + Diphosphate (R04638, EC 3.6.1.67). Catalysed by dihydroneopterin triphosphate diphosphatase: C7H73_13640.
6. Dihydroneopterin phosphate <=> 7,8-Dihydroneopterin. Reaction R04621. No gene is listed for this step.
  Alternative to steps 5-6: 7,8-Dihydroneopterin 3'-triphosphate <=> 7,8-Dihydroneopterin. 7,8-Dihydroneopterin 3'-triphosphate + 3 H2O <=> 7,8-Dihydroneopterin + 3 Orthophosphate (R04620, EC 3.1.3.1). Catalysed by alkaline phosphatase D: C7H73_04505.
7. 7,8-Dihydroneopterin <=> 6-(Hydroxymethyl)-7,8-dihydropterin. 7,8-Dihydroneopterin <=> Glycolaldehyde + 6-(Hydroxymethyl)-7,8-dihydropterin (R03504, EC 4.1.2.25). Catalysed by 7,8-dihydroneopterin aldolase/epimerase/oxygenase: C7H73_03485.
8. 6-(Hydroxymethyl)-7,8-dihydropterin <=> 6-Hydroxymethyl-7,8-dihydropterin diphosphate. ATP + 6-(Hydroxymethyl)-7,8-dihydropterin <=> AMP + 6-Hydroxymethyl-7,8-dihydropterin diphosphate (R03503, EC 2.7.6.3). Catalysed by 2-amino-4-hydroxy-6-hydroxymethyldihydropteridine diphosphokinase: folK (C7H73_06455).
9. From the product of step 7: 6-(Hydroxymethyl)-7,8-dihydropterin <=> Dihydropteroate. 6-(Hydroxymethyl)-7,8-dihydropterin + 4-Aminobenzoate <=> Dihydropteroate + H2O (R03066, EC 2.5.1.15). Catalysed by dihydropteroate synthase: folP (C7H73_09640).
10. From the product of step 8: 6-Hydroxymethyl-7,8-dihydropterin diphosphate <=> Dihydropteroate. 6-Hydroxymethyl-7,8-dihydropterin diphosphate + 4-Aminobenzoate <=> Diphosphate + Dihydropteroate (R03067, EC 2.5.1.15). Catalysed by dihydropteroate synthase: folP.
11. Dihydropteroate <=> Dihydrofolate. ATP + Dihydropteroate + L-Glutamate <=> ADP + Orthophosphate + Dihydrofolate (R02237, EC 6.3.2.12, 6.3.2.17). Catalysed by dihydrofolate synthase / folylpolyglutamate synthase: C7H73_07455.
12. Dihydrofolate <=> Tetrahydrofolate. Tetrahydrofolate + NAD+ <=> Dihydrofolate + NADH + H+ (R00936, EC 1.5.1.3). Catalysed by dihydrofolate reductase: C7H73_06740. Alternatively: Tetrahydrofolate + NADP+ <=> Dihydrofolate + NADPH + H+ (R00939, EC 1.5.1.3). Catalysed by dihydrofolate reductase: C7H73_06740.

## Citrate cycle (TCA cycle, Krebs cycle) (module M00009, complete in this genome)
1. Acetyl-CoA + Oxaloacetate <=> Citrate. Citrate + CoA <=> Acetyl-CoA + H2O + Oxaloacetate (R00351, EC 2.3.3.1, 2.3.3.5). Catalysed by citrate synthase: gltA (C7H73_07110); 2-methylcitrate synthase: C7H73_11735.
2. Citrate <=> Isocitrate. Citrate <=> cis-Aconitate + H2O (R01325, EC 4.2.1.3). Catalysed by aconitate hydratase: acnA (C7H73_12155); aconitate hydratase 2 / 2-methylisocitrate dehydratase: acnB (C7H73_07160). Then: Isocitrate <=> cis-Aconitate + H2O (R01900, EC 4.2.1.3). Catalysed by aconitate hydratase: acnA; aconitate hydratase 2 / 2-methylisocitrate dehydratase: acnB. Alternatively: Citrate <=> Isocitrate (R01324, EC 4.2.1.3). Catalysed by aconitate hydratase: acnA; aconitate hydratase 2 / 2-methylisocitrate dehydratase: acnB.
3. Isocitrate <=> 2-Oxoglutarate. Isocitrate + NADP+ <=> Oxalosuccinate + NADPH + H+ (R01899, EC 1.1.1.42). Catalysed by isocitrate dehydrogenase: C7H73_10535, C7H73_10550. Then: Oxalosuccinate <=> 2-Oxoglutarate + CO2 (R00268, EC 1.1.1.42). Catalysed by isocitrate dehydrogenase: C7H73_10535, C7H73_10550. Alternatively: Isocitrate + NADP+ <=> 2-Oxoglutarate + CO2 + NADPH + H+ (R00267, EC 1.1.1.42). Catalysed by isocitrate dehydrogenase: C7H73_10535, C7H73_10550.
4. 2-Oxoglutarate + Enzyme N6-(lipoyl)lysine => [Dihydrolipoyllysine-residue succinyltransferase] S-succinyldihydrolipoyllysine. 2-Oxoglutarate + Thiamin diphosphate <=> 3-Carboxy-1-hydroxypropyl-ThPP + CO2 (R00621, EC 1.2.4.2). Catalysed by 2-oxoglutarate dehydrogenase E1 component: sucA (C7H73_08445). Then: 3-Carboxy-1-hydroxypropyl-ThPP + Enzyme N6-(lipoyl)lysine <=> [Dihydrolipoyllysine-residue succinyltransferase] S-succinyldihydrolipoyllysine + Thiamin diphosphate (R03316, EC 1.2.4.2). Catalysed by 2-oxoglutarate dehydrogenase E1 component: sucA. Alternatively: 2-Oxoglutarate + Enzyme N6-(lipoyl)lysine <=> [Dihydrolipoyllysine-residue succinyltransferase] S-succinyldihydrolipoyllysine + CO2 (R01700, EC 1.2.4.2). Catalysed by 2-oxoglutarate dehydrogenase E1 component: sucA.
5. [Dihydrolipoyllysine-residue succinyltransferase] S-succinyldihydrolipoyllysine => Succinyl-CoA + Enzyme N6-(dihydrolipoyl)lysine. Succinyl-CoA + Enzyme N6-(dihydrolipoyl)lysine <=> CoA + [Dihydrolipoyllysine-residue succinyltransferase] S-succinyldihydrolipoyllysine (R02570, EC 2.3.1.61). Catalysed by 2-oxoglutarate dehydrogenase E2 component (dihydrolipoamide succinyltransferase): C7H73_08450.
6. Enzyme N6-(dihydrolipoyl)lysine <=> Enzyme N6-(lipoyl)lysine. Enzyme N6-(dihydrolipoyl)lysine + NAD+ <=> Enzyme N6-(lipoyl)lysine + NADH + H+ (R07618, EC 1.8.1.4). Catalysed by dihydrolipoyl dehydrogenase: lpdA (C7H73_08455), lpdA (C7H73_10155), C7H73_10300, lpdA (C7H73_15165).
7. Succinyl-CoA <=> Succinate. ATP + Succinate + CoA <=> ADP + Orthophosphate + Succinyl-CoA (R00405, EC 6.2.1.5). Catalysed by succinyl-CoA synthetase alpha subunit: C7H73_02980; succinyl-CoA synthetase beta subunit: C7H73_02985. Alternatively: Succinyl-CoA + Acetate <=> Acetyl-CoA + Succinate (R10343, EC 2.8.3.18). Catalysed by succinyl-CoA:acetate CoA-transferase: C7H73_01975.
8. Succinate <=> Fumarate. Quinone + Succinate <=> Hydroquinone + Fumarate (R02164, EC 1.3.5.1). Catalysed by succinate dehydrogenase flavoprotein subunit: C7H73_07125; succinate dehydrogenase iron-sulfur subunit: sdhB (C7H73_07120); succinate dehydrogenase cytochrome b subunit: sdhC (C7H73_07135); succinate dehydrogenase membrane anchor subunit: sdhD (C7H73_07130).
9. Fumarate <=> (S)-Malate. (S)-Malate <=> Fumarate + H2O (R01082, EC 4.2.1.2). Catalysed by fumarate hydratase, class I: C7H73_12425; fumarate hydratase, class II: fumC (C7H73_12420).
10. (S)-Malate <=> Oxaloacetate. (S)-Malate + NAD+ <=> Oxaloacetate + NADH + H+ (R00342, EC 1.1.1.37). Catalysed by malate dehydrogenase: C7H73_07145.

## Valine/isoleucine biosynthesis, pyruvate => valine / 2-oxobutanoate => isoleucine (module M00019, complete in this genome)
1. Pyruvate <=> (S)-2-Acetolactate. (S)-2-Acetolactate + CO2 <=> 2 Pyruvate (R00226, EC 2.2.1.6). Catalysed by acetolactate synthase I/II/III large subunit: C7H73_07325, ilvB (C7H73_08975), C7H73_13015; acetolactate synthase I/III small subunit: C7H73_08980.
2. (S)-2-Acetolactate <=> 3-Hydroxy-3-methyl-2-oxobutanoic acid (R05071, EC 1.1.1.86). Catalysed by ketol-acid reductoisomerase: C7H73_08985.
3. 3-Hydroxy-3-methyl-2-oxobutanoic acid => (R)-2,3-Dihydroxy-3-methylbutanoate. (R)-2,3-Dihydroxy-3-methylbutanoate + NADP+ <=> 3-Hydroxy-3-methyl-2-oxobutanoic acid + NADPH + H+ (R04440, EC 1.1.1.86). Catalysed by ketol-acid reductoisomerase: C7H73_08985.
  Alternative to steps 2-3: (S)-2-Acetolactate => (R)-2,3-Dihydroxy-3-methylbutanoate. (R)-2,3-Dihydroxy-3-methylbutanoate + NADP+ <=> (S)-2-Acetolactate + NADPH + H+ (R04439, EC 1.1.1.86). Catalysed by ketol-acid reductoisomerase: C7H73_08985.
4. (R)-2,3-Dihydroxy-3-methylbutanoate <=> 3-Methyl-2-oxobutanoic acid. (R)-2,3-Dihydroxy-3-methylbutanoate <=> 3-Methyl-2-oxobutanoic acid + H2O (R04441, EC 4.2.1.9). Catalysed by dihydroxy-acid dehydratase: C7H73_06850.
5. 3-Methyl-2-oxobutanoic acid <=> L-Valine. L-Valine + 2-Oxoglutarate <=> 3-Methyl-2-oxobutanoic acid + L-Glutamate (R01214, EC 2.6.1.42). Catalysed by branched-chain amino acid aminotransferase: C7H73_02390.
6. New starting compound: 2-Oxobutanoate <=> (S)-2-Aceto-2-hydroxybutanoate. Pyruvate + 2-Oxobutanoate <=> (S)-2-Aceto-2-hydroxybutanoate + CO2 (R08648, EC 2.2.1.6). Catalysed by acetolactate synthase I/II/III large subunit: C7H73_07325, ilvB, C7H73_13015; acetolactate synthase I/III small subunit: C7H73_08980.
7. (S)-2-Aceto-2-hydroxybutanoate <=> (R)-3-Hydroxy-3-methyl-2-oxopentanoate (R05069, EC 1.1.1.86). Catalysed by ketol-acid reductoisomerase: C7H73_08985.
8. (R)-3-Hydroxy-3-methyl-2-oxopentanoate => (R)-2,3-Dihydroxy-3-methylpentanoate. (R)-2,3-Dihydroxy-3-methylpentanoate + NADP+ <=> (R)-3-Hydroxy-3-methyl-2-oxopentanoate + NADPH + H+ (R05068, EC 1.1.1.86). Catalysed by ketol-acid reductoisomerase: C7H73_08985.
9. (R)-2,3-Dihydroxy-3-methylpentanoate <=> (S)-3-Methyl-2-oxopentanoic acid. (R)-2,3-Dihydroxy-3-methylpentanoate <=> (S)-3-Methyl-2-oxopentanoic acid + H2O (R05070, EC 4.2.1.9). Catalysed by dihydroxy-acid dehydratase: C7H73_06850.
10. (S)-3-Methyl-2-oxopentanoic acid <=> L-Isoleucine. L-Isoleucine + 2-Oxoglutarate <=> (S)-3-Methyl-2-oxopentanoic acid + L-Glutamate (R02199, EC 2.6.1.42). Catalysed by branched-chain amino acid aminotransferase: C7H73_02390.

## De novo purine biosynthesis, PRPP + glutamine => IMP (module M00048, complete in this genome)
1. 5-Phospho-alpha-D-ribose 1-diphosphate + L-Glutamine <=> 5-Phosphoribosylamine. 5-Phosphoribosylamine + Diphosphate + L-Glutamate <=> L-Glutamine + 5-Phospho-alpha-D-ribose 1-diphosphate + H2O (R01072, EC 2.4.2.14). Catalysed by amidophosphoribosyltransferase: C7H73_07470.
2. 5-Phosphoribosylamine <=> 5'-Phosphoribosylglycinamide. ATP + 5-Phosphoribosylamine + Glycine <=> ADP + Orthophosphate + 5'-Phosphoribosylglycinamide (R04144, EC 6.3.4.13). Catalysed by phosphoribosylamine---glycine ligase: C7H73_08550.
3. 5'-Phosphoribosylglycinamide <=> 5'-Phosphoribosyl-N-formylglycinamide. 10-Formyltetrahydrofolate + 5'-Phosphoribosylglycinamide <=> Tetrahydrofolate + 5'-Phosphoribosyl-N-formylglycinamide (R04325, EC 2.1.2.2). Catalysed by phosphoribosylglycinamide formyltransferase 1: C7H73_05340.
